One subsystem of 470565.129 (emmamglass/ProbioticsAndWomensHealth), a genome-scale metabolic model of Prevotella histicola: 9 reactions and 12 genes.
The model file names no subsystems; reactions are grouped by the subsystem or pathway that their identifiers have in BiGG, VMH, KEGG or MetaCyc, so a group may be only a fragment of its pathway.
The model names genes by KEGG entries, such as pje:CRM71_07800. These are probably homologs, not this organism's own genes.

1. Caffeoyl-CoA O-methyltransferase, EC 2.1.1.104
   Caffeoyl-CoA + S-Adenosyl-L-methionine ⇌ Feruloyl-CoA + S-Adenosyl-homocysteine + H+  (cytosol)
   Genes: pje:CRM71_07800

2. Phenylalanine Transaminase, EC 2.6.1.1, 2.6.1.5, 2.6.1.57
   Phenylpyruvate + L-Glutamate ⇌ L-Phenylalanine + 2-Oxoglutarate  (cytosol)
   Genes: pfus:ADJ77_04310 or pdt:Prede_0674 or pmz:HMPREF0659_A6793 or mdv:C5Q96_00430

3. 3-oxo-5,6-dehydrosuberyl-CoA thiolase, EC 2.3.1.16
   (5Z)-7-carboxy-3-oxohept-5-enoyl-CoA + CoA ⇌ 5-Carboxy-2-pentenoyl-CoA + Acetyl-CoA  (cytosol)
   Genes: aalg:AREALGSMS7_02917

4. 2-(1,2-Epoxy-1,2-Dihydrophenyl)Acetyl-Coa Isomerase, EC 5.3.3.18
   2-Oxepin-2(3H)-ylideneacetyl-CoA → 2-(1,2-Epoxy-1,2-dihydrophenyl)acetyl-CoA  (cytosol)
   Genes: aalg:AREALGSMS7_02917

5. trans-Cinnamate,NADH:oxygen oxidoreductase (2,3-hydroxylating), EC 1.14.12.19
   (E)-Cinnamate + NADH + O2 + H+ → cis-3-(3-Carboxyethenyl)-3,5-cyclohexadiene-1,2-diol + NAD  (cytosol)
   Genes: shy:SHJG_3589

6. 3-phenylpropanoate,NADH:oxygen oxidoreductase (2,3-hydroxylating), EC 1.14.12.19
   Phenylpropanoate + NADH + O2 + H+ → cis-3-(3-carboxyethyl)-3,5-cyclohexadiene-1,2-diol + NAD  (cytosol)
   Genes: shy:SHJG_3589

7. 2-phenylacetamide amidohydrolase, EC 3.5.1.4
   2-Phenylacetamide + H2O + H+ ⇌ NH3 + PACT  (cytosol)
   Genes: lagg:B0E33_10030

8. Phenylacetate-Coa Ligase, EC 6.2.1.30
   PACT + ATP + CoA → PPi + AMP + 2 H+ + Phenylacetyl-CoA  (cytosol)
   Genes: dba:Dbac_1405 or dov:DSCO28_35770 or dwd:DSCW_47150

9. Phenylacetyl-Coa:Oxygen Oxidoreductase (1,2-Epoxidizing), EC 1.14.13.149
   Phenylacetyl-CoA + NADPH + O2 + H+ → 2-(1,2-Epoxy-1,2-dihydrophenyl)acetyl-CoA + H2O + NADP  (cytosol)
   Genes: far:ABE41_003835

Genes: pje:CRM71_07800, pfus:ADJ77_04310, pdt:Prede_0674, pmz:HMPREF0659_A6793, mdv:C5Q96_00430, far:ABE41_003835, aalg:AREALGSMS7_02917, dba:Dbac_1405, dov:DSCO28_35770, dwd:DSCW_47150, shy:SHJG_3589, lagg:B0E33_10030

Subsystem: Phenylalanine metabolism